One subsystem of AGORA2 Escherichia coli 1 2741, a genome-scale metabolic model of Escherichia coli 1 2741, version 2.01: 3 reactions and 8 genes.

1. Superoxide Dismutase, EC 1.15.1.1
   2 proton + 2 superoxide → Hydrogen peroxide + O2  (cytosol)
   Genes: EC12741_RS07830 or (EC12741_RS13485 or WP_000007283.1) or EC12741_RS13440 or WP_001355349.1

2. hydrogen peroxide reductase (thioredoxin), EC 1.11.1.7
   Hydrogen peroxide + Reduced thioredoxin → 2 Water + Oxidized thioredoxin  (cytosol)
   Genes: EC12741_RS08520

3. Hydrogen-Peroxide:Hydrogen-Peroxide Oxidoreductase Ec:1.11.1.6
   2 Hydrogen peroxide → 2 Water + O2  (cytosol)
   Genes: (EC12741_RS13855 or EC12741_RS07630) or (EC12741_RS13855 or EC12741_RS07630)

Subsystem: ROS detoxification